Tyrosine metabolism in Acidaminococcus sp. D21
Subsystem of AGORA 1.03 Acidaminococcus sp. D21, a genome-scale metabolic model of Acidaminococcus sp. D21. It holds 4 reactions and 3 genes.

- L-Arogenate + NAD+ <=> CO2 + NADH + L-tyrosine in the cytosol. Arogenate dehydrogenase (NAD+), encoded by 563191.3.peg.693.
- 2-Oxoglutarate + L-tyrosine <=> 3-(4-hydroxyphenyl)pyruvate + L-glutamate(1-) in the cytosol. Tyrosine Transaminase (EC 2.6.1.1, 2.6.1.5, 2.6.1.57), encoded by 563191.3.peg.279 or 563191.3.peg.1509.
- NAD+ + Prephenate => 3-(4-hydroxyphenyl)pyruvate + CO2 + NADH in the cytosol. prephenate dehydrogenase (EC 1.3.1.12), encoded by 563191.3.peg.693.
- NADP+ + Prephenate => 3-(4-hydroxyphenyl)pyruvate + CO2 + NADPH in the cytosol. PrephenateNADP+ oxidoreductase(decarboxylating) (EC 1.3.1.13), no gene assigned.